L-tryptophan degradation IV (via indole-3-lactate) in an organism or community that the file does not name
Subsystem of bin1 (pavan-kumar-s/community_modelling), a genome-scale metabolic model of an organism or community that the file does not name. It holds 9 reactions and 4 genes.

reaction | equation | compartment | EC | gene rule | PMID
L-Tryptophan:2-oxoglutarate aminotransferase | 2-Oxoglutarate + L-Tryptophan <=> L-Glutamate + Indolepyruvate | cytosol | 2.6.1.27 | NODE_12_219050_217863 or NODE_7_51572_52762 | -
5-Hydroxy-L-tryptophan:2-oxoglutarate aminotransferase | 2-Oxoglutarate + 5-Hydroxy-L-tryptophan <=> L-Glutamate + 5-Hydroxyindolepyruvate | cytosol | 2.6.1.27 | NODE_12_219050_217863 or NODE_7_51572_52762 | -
Indolelactate:NAD+ oxidoreductase | NAD + Indolelactate <=> H+ + NADH + Indolepyruvate | cytosol | 1.1.1.110, 1.1.1.222 | NODE_1_807397_806411 | -
Phenyllactate:NAD+ oxidoreductase | NAD + PLCT <=> H+ + NADH + Phenylpyruvate | cytosol | 1.1.1.237 | NODE_1_1441983_1443053 or NODE_1_807397_806411 | -
Phenyllactate:NADP+ oxidoreductase | NADP + PLCT <=> H+ + NADPH + Phenylpyruvate | cytosol | 1.1.1.237 | NODE_1_1441983_1443053 or NODE_1_807397_806411 | -
4-hydroxyphenyllactate:NAD+ oxidoreductase | NAD + HPL <=> H+ + NADH + p-hydroxyphenylpyruvate | cytosol | 1.1.1.237 | NODE_1_1441983_1443053 or NODE_1_807397_806411 | -
(R)-3-(4-hydroxyphenyl)lactate:NAD+ 2-oxidoreductase | NAD + (R)-3-(4-Hydroxyphenyl)lactate <=> H+ + NADH + p-hydroxyphenylpyruvate | cytosol | 1.1.1.110, 1.1.1.222 | NODE_1_807397_806411 | -
4-Hydroxyphenyllactate:NADP+ oxidoreductase | NADP + HPL <=> H+ + NADPH + p-hydroxyphenylpyruvate | cytosol | 1.1.1.237 | NODE_1_1441983_1443053 or NODE_1_807397_806411 | -
(R)-3-(4-hydroxyphenyl)lactate:NADP+ 2-oxidoreductase | NADP + (R)-3-(4-Hydroxyphenyl)lactate <=> H+ + NADPH + p-hydroxyphenylpyruvate | cytosol | 1.1.1.110, 1.1.1.222 | NODE_1_807397_806411 | -

Genes: NODE_12_219050_217863, NODE_7_51572_52762, NODE_1_1441983_1443053, NODE_1_807397_806411